One subsystem of EMBL GEMs Fusobacterium perfoetens ATCC 29250, a genome-scale metabolic model of Fusobacterium perfoetens ATCC 29250: 14 reactions and 8 genes.
The model file names no subsystems; reactions are grouped by the subsystem or pathway that their identifiers have in BiGG, VMH, KEGG or MetaCyc, so a group may be only a fragment of its pathway.

1. Cadmium (+2) transport in via permease (no H+)
   Cadmium [periplasm] -> Cadmium [cytosol]
   Genes: T364_RS0105350 or T364_RS0108620

2. Chloride transport out via proton antiport (2:1) (periplasm)
   H+ [cytosol] + 2 Chloride [periplasm] -> 2 Chloride [cytosol] + H+ [periplasm]
   Genes: T364_RS0102775

3. Cobalt transport in via permease (no H+)
   Co2+ [periplasm] -> Co2+ [cytosol]
   Genes: T364_RS0105350 or T364_RS0108620

4. Copper transport in via permease (no H+)
   Cu2+ [periplasm] -> Cu2+ [cytosol]
   Genes: T364_RS0105350 or T364_RS0108620

5. FMNH2-dependent monooxygenase (methanesulfonate), EC 1.14.14.5
   Reduced FMN + Methanesulfonate + O2 -> Formaldehyde + FMN + H+ + H2O + Sulfite  (cytosol)

6. Iron (II) transport via ABC system (periplasm)
   ATP [cytosol] + H2O [cytosol] + Fe2+ [periplasm] -> ADP [cytosol] + Fe2+ [cytosol] + H+ [cytosol] + Phosphate [cytosol]
   Genes: feoB

7. Iron (+2) transport in via permease (no H+)
   Fe2+ [periplasm] -> Fe2+ [cytosol]
   Genes: T364_RS0105350 or T364_RS0108620

8. Potassium transport in via proton symport (periplasm)
   H+ [periplasm] + Potassium [periplasm] -> H+ [cytosol] + Potassium [cytosol]
   Genes: trkA

9. Magnesium (Mg+2) ABC transporter (ubtake, periplasm), EC 3.6.3.2
   ATP [cytosol] + H2O [cytosol] + Magnesium [periplasm] -> ADP [cytosol] + H+ [cytosol] + Magnesium [cytosol] + Phosphate [cytosol]
   Genes: T364_RS0104660 or T364_RS0106745 or mgtA

10. Manganese transport in via permease (no H+)
   Mn2+ [periplasm] -> Mn2+ [cytosol]
   Genes: T364_RS0105350 or T364_RS0108620

11. Ammonia reversible transport (periplasm)
   Ammonium [periplasm] <-> Ammonium [cytosol]
   Genes: none (spontaneous)

12. Nickel transport via ABC system (uptake, periplasm), EC 3.6.3.24
   ATP [cytosol] + H2O [cytosol] + Nickel [periplasm] -> ADP [cytosol] + H+ [cytosol] + Nickel [cytosol] + Phosphate [cytosol]
   Genes: mgtA

13. Sulfate transport via ABC system (periplasm), EC 3.6.3.25
   ATP [cytosol] + H2O [cytosol] + Sulfate [periplasm] -> ADP [cytosol] + H+ [cytosol] + Phosphate [cytosol] + Sulfate [cytosol]

14. Zinc transport in via permease (no H+)
   Zinc [periplasm] -> Zinc [cytosol]
   Genes: T364_RS0105350 or T364_RS0108620

Subsystem: Inorganic Ion Transport and Metabolism